A KEGG organism pathway
Organism: Lactiplantibacillus plantarum ZJ316 (Prokaryotes > Bacteria > Bacilli > Lactiplantibacillus)
Projected from a reference pathway through KEGG orthologs, so not all of it need apply to this organism.

## Reaction sequence 1
1. Pantothenate => D-4'-Phosphopantothenate. ATP + Pantothenate <=> ADP + D-4'-Phosphopantothenate (R03018, EC 2.7.1.33). Catalysed by type I pantothenate kinase: coaA (zj316_0950).
2. D-4'-Phosphopantothenate => (R)-4'-Phosphopantothenoyl-L-cysteine. CTP + D-4'-Phosphopantothenate + L-Cysteine <=> CMP + Diphosphate + (R)-4'-Phosphopantothenoyl-L-cysteine (R04231, EC 6.3.2.5). Catalysed by phosphopantothenoylcysteine decarboxylase / phosphopantothenate---cysteine ligase: coaBC (zj316_1608).
3. (R)-4'-Phosphopantothenoyl-L-cysteine => Pantetheine 4'-phosphate. (R)-4'-Phosphopantothenoyl-L-cysteine <=> Pantetheine 4'-phosphate + CO2 (R03269, EC 4.1.1.36). Catalysed by phosphopantothenoylcysteine decarboxylase / phosphopantothenate---cysteine ligase: coaBC.
4. Pantetheine 4'-phosphate <=> Dephospho-CoA. ATP + Pantetheine 4'-phosphate <=> Diphosphate + Dephospho-CoA (R03035, EC 2.7.7.3). Catalysed by pantetheine-phosphate adenylyltransferase: coaD (zj316_2134).
5. Dephospho-CoA => CoA. ATP + Dephospho-CoA <=> ADP + CoA (R00130, EC 2.7.1.24). Catalysed by dephospho-CoA kinase: coaE (zj316_1518).

## Further reactions
* 2-Dehydropantoate <=> (R)-Pantoate. (R)-Pantoate + NADP+ <=> 2-Dehydropantoate + NADPH + H+ (R02472, EC 1.1.1.169). Catalysed by 2-dehydropantoate 2-reductase: hdhD1 (zj316_2461), panE (zj316_2670).
* L-Valine <=> 3-Methyl-2-oxobutanoic acid. L-Valine + 2-Oxoglutarate <=> 3-Methyl-2-oxobutanoic acid + L-Glutamate (R01214, EC 2.6.1.42). Catalysed by branched-chain amino acid aminotransferase: bcaT (zj316_2354).
* CoA + Apo-[acyl-carrier protein] => Acyl-carrier protein + Adenosine 3',5'-bisphosphate. CoA + Apo-[acyl-carrier protein] <=> Adenosine 3',5'-bisphosphate + Acyl-carrier protein (R01625, EC 2.7.8.7, 2.7.8.-). Catalysed by holo-[acyl-carrier protein] synthase: acpS (zj316_0665); 4'-phosphopantetheinyl transferase: zj316_1680.
* Pyruvate => (S)-2-Acetolactate. (S)-2-Acetolactate + CO2 <=> 2 Pyruvate (R00226, EC 2.2.1.6). Catalysed by acetolactate synthase I/II/III large subunit: als (zj316_1056).
* Pantetheine => Pantetheine 4'-phosphate. ATP + Pantetheine <=> ADP + Pantetheine 4'-phosphate (R02971, EC 2.7.1.33). Catalysed by type I pantothenate kinase: coaA.
* N-((R)-Pantothenoyl)-L-cysteine => (R)-4'-Phosphopantothenoyl-L-cysteine. ATP + N-((R)-Pantothenoyl)-L-cysteine <=> ADP + (R)-4'-Phosphopantothenoyl-L-cysteine (R04391, EC 2.7.1.33). Catalysed by type I pantothenate kinase: coaA.

The pathway described above: Pantothenate and CoA biosynthesis - Lactiplantibacillus plantarum ZJ316
KEGG pathway lpt00770
Class: Metabolism > Metabolism of cofactors and vitamins

## Modules complete in this genome
* Coenzyme A biosynthesis, pantothenate => CoA (M00120)
